Vitamin B6 metabolism in Blastochloris viridis
Subsystem of KBase model GCF_001402875.1, a genome-scale metabolic model of Blastochloris viridis. It holds 11 reactions and 7 genes.
The model file names no subsystems; reactions are grouped by the subsystem or pathway that their identifiers have in BiGG, VMH, KEGG or MetaCyc, so a group may be only a fragment of its pathway.

1. pyridoxine 5'-phosphate synthase (rxn04070_c0), EC 2.6.99.2
   1-deoxy-D-xylulose5-phosphate + 3-Amino-2-oxopropyl phosphate → 2 H2O + Phosphate + H+ + Pyridoxine phosphate  (cytosol)
   Genes: BVIR_RS03965

2. ATP:pyridoxine 5'-phosphotransferase (rxn01396_c0), EC 2.7.1.-, 2.7.1.35
   ATP + Pyridoxol ⇌ ADP + H+ + Pyridoxine phosphate  (cytosol)
   Genes: BVIR_RS15605

3. Pyridoxine 5-phosphate:oxygen oxidoreductase (deaminating) (rxn00209_c0), EC 1.4.3.5
   O2 + Pyridoxine phosphate → Pyridoxal phosphate + H2O2  (cytosol)
   Genes: BVIR_RS09540

4. ATP:pyridoxal 5'-phosphotransferase (rxn00124_c0), EC 2.7.1.35
   ATP + Pyridoxal ⇌ ADP + Pyridoxal phosphate + H+  (cytosol)
   Genes: BVIR_RS15605

5. D-erythrose 4-phosphate:NAD+ oxidoreductase (rxn01331_c0), EC 1.2.1.72
   H2O + NAD + D-Erythrose4-phosphate → NADH + 2 H+ + 4-Phosphoerythronate  (cytosol)
   Genes: BVIR_RS01170

6. NAD-dependent threonine 4-phosphate dehydrogenase (rxn03951_c0), EC 1.1.1.262
   NAD + 4-(Phosphonooxy)-threonine ⇌ NADH + H+ + 2-Amino-3-oxo-4-phosphonooxybutyrate  (cytosol)
   Genes: BVIR_RS03340

7. O-Phospho-4-hydroxy-L-threonine phospho-lyase (adding water) (rxn03446_c0), EC 4.2.3.1
   H2O + 4-(Phosphonooxy)-threonine → Phosphate + 4-Hydroxy-L-threonine  (cytosol)
   Genes: BVIR_RS14880

8. ATP:pyridoxal 5'-phosphotransferase (rxn01807_c0), EC 2.7.1.35
   ATP + PM ⇌ ADP + H+ + Pyridoxamine phosphate  (cytosol)
   Genes: BVIR_RS15605

9. Pyridoxamine-5'-phosphate:oxygen oxidoreductase (deaminating) (rxn00208_c0), EC 1.4.3.5
   H2O + O2 + Pyridoxamine phosphate → NH3 + Pyridoxal phosphate + H2O2  (cytosol)
   Genes: BVIR_RS09540

10. O-Phospho-4-hydroxy-L-threonine:2-oxoglutarate aminotransferase (rxn03445_c0), EC 2.6.1.52
   2-Oxoglutarate + 4-(Phosphonooxy)-threonine ⇌ L-Glutamate + 2-Oxo-3-hydroxy-4-phosphobutanoate  (cytosol)
   Genes: BVIR_RS14785

11. Pyridoxal 5-phosphate synthase (rxn05144_c0)
   L-Glutamine + Glyceraldehyde3-phosphate + D-Ribulose5-phosphate → 3 H2O + Phosphate + Pyridoxal phosphate + L-Glutamate + H+  (cytosol)

Genes: BVIR_RS03965, BVIR_RS01170, BVIR_RS09540, BVIR_RS03340, BVIR_RS15605, BVIR_RS14880, BVIR_RS14785